Plant polysaccharide degradation in Bacteroides sp 3 1 19
Subsystem of AGORA2 Bacteroides sp 3 1 19, a genome-scale metabolic model of Bacteroides sp 3 1 19, version 2.01. It holds 6 reactions and 5 genes.

1. arabinotriose arabinosidase, periplasmatic (ARABASE3epp)
   Arabinotriose + 2 Water => 3 L-arabinose  (periplasm)

2. a-galactosidase (stachyose) (STYSGH), EC 3.2.1.22
   Water + Stachyose <=> D-Galactose + Raffinose  (cytosol)
   Genes: 469592.4.peg.3718 or 469592.4.peg.3926
   MetaNetX MNXR35877

3. Raffinose galactohydrolase (RAFGH), EC 3.2.1.22
   Water + Raffinose => D-Galactose + Sucrose  (cytosol)
   Genes: 469592.4.peg.3718 or 469592.4.peg.3926
   MetaNetX MNXR32322

4. sucrose hydrolyzing enzyme (SUCR), EC 3.2.1.26
   Water + Sucrose => D-Fructose + D-glucose  (cytosol)
   Genes: 469592.4.peg.1675 or 469592.4.peg.1699
   MetaNetX MNXR93687

5. raffinose hydrolyzing enzyme (RAFH), EC 3.2.1.26
   Water + Raffinose => D-Fructose + Melibiose  (cytosol)
   Genes: 469592.4.peg.240
   MetaNetX MNXR84097

6. a-galactosidase (melibiose) (GALS3), EC 3.2.1.22
   Water + Melibiose => D-Galactose + D-glucose  (cytosol)
   Genes: 469592.4.peg.3718 or 469592.4.peg.3926
   MetaNetX MNXR93706

Genes: 469592.4.peg.3718, 469592.4.peg.3926, 469592.4.peg.240, 469592.4.peg.1675, 469592.4.peg.1699